Folate biosynthesis in Dorea longicatena
Subsystem of 88431.0 (lanl/friendlyNets), a genome-scale metabolic model of Dorea longicatena. It holds 12 reactions and 8 genes.
The model file names no subsystems; reactions are grouped by the subsystem or pathway that their identifiers have in BiGG, VMH, KEGG or MetaCyc, so a group may be only a fragment of its pathway.

- H2O + GTP -> Formamidopyrimidine nucleoside triphosphate in the cytosol. GTP 8,9-hydrolase (EC 3.5.4.16), encoded by WP_055195732.1.
- Formamidopyrimidine nucleoside triphosphate + H2O <-> 2,5-Diaminopyrimidine nucleoside triphosphate + Formate + H+ in the cytosol. formamidopyrimidine nucleoside triphosphate amidohydrolase (EC 3.5.4.16), encoded by WP_055195732.1.
- 2,5-Diaminopyrimidine nucleoside triphosphate <-> 2,5-Diamino-6-(5'-triphosphoryl-3',4'-trihydroxy-2'-oxopentyl)- amino-4-oxopyrimidine in the cytosol. 2,5-Diaminopyrimidine nucleoside triphosphate mutase (EC 3.5.4.16), encoded by WP_055195732.1.
- 2,5-Diamino-6-(5'-triphosphoryl-3',4'-trihydroxy-2'-oxopentyl)- amino-4-oxopyrimidine -> 7,8-Dihydroneopterin 3'-triphosphate + H2O in the cytosol. 2-Amino-4-hydroxy-6-(erythro-1,2,3-trihydroxypropyl) dihydropteridine triphosphate hydrolase (EC 3.5.4.16), encoded by WP_253584243.1 or WP_055195732.1.
- 3 H2O + 7,8-Dihydroneopterin 3'-triphosphate -> 3 Phosphate + 3 H+ + Dihydroneopterin in the cytosol. 2-Amino-4-hydroxy-6-(erythro-1,2,3-trihydroxypropyl) dihydropteridine triphosphate phosphohydrolase (alkaline optimum) (EC 3.1.3.1), encoded by WP_253583626.1.
- Dihydroneopterin <-> Glycolaldehyde + 6-hydroxymethyl dihydropterin in the cytosol. 2-amino-4-hydroxy-6-(D-erythro-1,2,3-trihydroxypropyl)-7,8-dihydropteridine glycolaldehyde-lyase (EC 4.1.2.25), encoded by WP_055282006.1.
- ATP + 6-hydroxymethyl dihydropterin -> AMP + H+ + 2-Amino-4-hydroxy-6-hydroxymethyl-7-8-dihydropteridinediphosphate in the cytosol. ATP:2-amino-4-hydroxy-6-hydroxymethyl-7,8-dihydropteridine 6'-pyrophosphotransferase (EC 2.7.6.3), encoded by WP_055282006.1.
- ABEE + 2-Amino-4-hydroxy-6-hydroxymethyl-7-8-dihydropteridinediphosphate -> PPi + H+ + Dihydropteroate in the cytosol. 2-amino-4-hydroxy-6-hydroxymethyl-7,8-dihydropteridine-diphosphate:4-aminobenzoate 2-amino-4-hydroxydihydropteridine-6-methenyltransferase (EC 2.5.1.15), encoded by WP_055282006.1 or folP.
- ABEE + 6-hydroxymethyl dihydropterin <-> H2O + Dihydropteroate in the cytosol. 2-amino-4-hydroxy-6-hydroxymethyl-7,8-dihydropteridine:4-aminobenzoate 2-amino-4-hydroxydihydropteridine-6-methenyltransferase (EC 2.5.1.15), encoded by WP_055282006.1 or folP.
- ATP + L-Glutamate + Dihydropteroate -> ADP + Phosphate + H+ + Dihydrofolate in the cytosol. 7,8-dihydropteroate:L-glutamate ligase (ADP-forming) (EC 6.3.2.12, 6.3.2.17), encoded by (WP_253583883.1 or WP_192934790.1) and (WP_253583883.1 or WP_192934790.1).
- ATP + L-Glutamate + Tetrahydrofolate -> THF-L-glutamate + ADP + Phosphate + H+ in the cytosol. Tetrahydrofolate:L-glutamate gamma-ligase (ADP-forming) (EC 6.3.2.17), encoded by WP_253583883.1 or WP_192934790.1.
- Base Q + 2 NADP <-> 7-Cyano-7-deazaguanine + 2 NADPH + 3 H+ in the cytosol. 7-aminomethyl-7-carbaguanine:NADP+ oxidoreductase (EC 1.7.1.13), encoded by WP_028087154.1.

Genes: WP_055282006.1, folP, WP_253584243.1, WP_055195732.1, WP_253583626.1, WP_253583883.1, WP_192934790.1, WP_028087154.1